Ubiquinone and other terpenoid-quinone biosynthesis in Finegoldia magna
Subsystem of 1260.177 (emmamglass/Bacterial_Pathogens_GENRE_Database), a genome-scale metabolic model of Finegoldia magna. It holds 12 reactions and 11 genes.
The model file names no subsystems; reactions are grouped by the subsystem or pathway that their identifiers have in BiGG, VMH, KEGG or MetaCyc, so a group may be only a fragment of its pathway.
Gene identifiers with a prefix, such as bhu:bhn_I0250, appear to be sequence matches in KEGG and can belong to other species.

reaction | equation | compartment | EC | gene rule | PMID
rxn15783_c: R08774 | S-Adenosyl-L-methionine + 2-Polyprenyl-6-methoxy-1,4-benzoquinone ⇌ 2-Polyprenyl-3-methyl-6-methoxy-1,4-benzoquinone + S-Adenosyl-homocysteine + H+ | cytosol | 2.1.1.201 | bhu:bhn_I0250 or pay:PAU_02373 or halq:Hrr1229_004555 or lls:lilo_1648 or fbe:FF125_20465 | -
rxn06831_c: S-Adenosyl-L-Methione:Demethylmenaquinone Methyltransferase | 2dmmq7 + S-Adenosyl-L-methionine ⇌ mql7 + S-Adenosyl-homocysteine + H+ | cytosol | 2.1.1.163 | bhu:bhn_I0250 or pay:PAU_02373 or halq:Hrr1229_004555 or lls:lilo_1648 or fbe:FF125_20465 | -
rxn16584_c: S-adenosyl-L-methione:demethylmenaquinol methyltransferase | Demethylmenaquinol + S-Adenosyl-L-methionine ⇌ Menaquinol + S-Adenosyl-homocysteine + H+ | cytosol | 2.1.1.163 | bhu:bhn_I0250 or pay:PAU_02373 or halq:Hrr1229_004555 or lls:lilo_1648 or fbe:FF125_20465 | -
rxn32357_c: R05614 | 2-Octaprenyl-3-methyl-5-hydroxy-6-methoxy-1,4-benzoquinone + S-Adenosyl-L-methionine ⇌ Ubiquinone-8 + S-Adenosyl-homocysteine + 3 H+ | cytosol | 2.1.1.64 | aqa:D1815_04455 or cvo:CVOL_0041 or pmic:NW74_07320 | -
rxn03395_c: S-Adenosyl-L-Methionine:3-(All-Trans-Octaprenyl)Benzene-1,2-Diol 2-O-Methyltransferase | 2-Octaprenyl-6-hydroxyphenol + S-Adenosyl-L-methionine ⇌ 2-Octaprenyl-6-methoxyphenol + S-Adenosyl-homocysteine + H+ | cytosol | 2.1.1.222 | aqa:D1815_04455 or cvo:CVOL_0041 or pmic:NW74_07320 | -
rxn33220_c: S-Adenosyl-L-Methionine:3-Polyprenylcatechol 1-O-Methyltransferase; | 3-Polyprenylcatechol + S-Adenosyl-L-methionine ⇌ 2-Polyprenyl-6-methoxyphenol + S-Adenosyl-homocysteine + H+ | cytosol | 2.1.1.-, 2.1.1.222 | aqa:D1815_04455 or cvo:CVOL_0041 or pmic:NW74_07320 | -
rxn15785_c: R08781 | 2-Polyprenyl-3-methyl-5-hydroxy-6-methoxy-1,4-benzoquinone + S-Adenosyl-L-methionine ⇌ Q + S-Adenosyl-homocysteine | cytosol | 2.1.1.114, 2.1.1.64 | aqa:D1815_04455 or cvo:CVOL_0041 or pmic:NW74_07320 | -
rxn11156_c: Nadh:Menaquinone Oxidoreductase | NADH + H+ + mql7 ⇌ NAD + Menaquinol | cytosol | 1.6.5.2 | dat:HRM2_16600 or gbm:Gbem_3607 | -
rxn03397_c | 2-Octaprenyl-6-methoxy-1,4-benzoquinone + S-Adenosyl-L-methionine → 2-Octaprenyl-3-methyl-6-methoxy-1,4-benzoquinone + S-Adenosyl-homocysteine + H+ | cytosol | 2.1.1.201 | bhu:bhn_I0250 or pay:PAU_02373 or halq:Hrr1229_004555 or lls:lilo_1648 or fbe:FF125_20465 | -
rxn04674_c: rxn04674 | Demethylphylloquinone + S-Adenosyl-L-methionine → Vitamin K1 + S-Adenosyl-homocysteine + H+ | cytosol | 2.1.1.163 | bhu:bhn_I0250 or pay:PAU_02373 or halq:Hrr1229_004555 or lls:lilo_1648 or fbe:FF125_20465 | -
rxn11994_c: Nadh:Phylloquinone Oxidoreductase | Vitamin K1 + AH2 ⇌ Phytonadiol + A | cytosol | 1.6.5.2 | dat:HRM2_16600 or gbm:Gbem_3607 | -
rxn37937_c: Tyrosine Transaminase | 2-Oxoglutarate + L-Tyrosine ⇌ p-hydroxyphenylpyruvate + L-Glutamate | cytosol | 2.6.1.1, 2.6.1.5, 2.6.1.57 | fma:FMG_0750 | -